PlantCoreMetabolism v1.3.0 (cropsinsilico/tissue-specific-FBA-models): TCAcyclevariationIII(eukaryotic)
Organism: an organism or community that the file does not name
17 reactions and 63 genes.

1. FUMHYDR-RXN:Fumarate hydratase, EC 4.2.1.2
   H2O + Fumarate <=> L-Malate  (cytoplasm)
   Genes: Glyma.02G015700 or Glyma.10G016200 or Glyma.11G155200 or Glyma.02G015800

2. MALATE-DEH-RXN:Malate dehydrogenase, EC 1.1.1.37
   L-Malate + NAD <=> NADH + H+ + OXALACETIC_ACID  (cytoplasm)
   Genes: Glyma.11G043900 or Glyma.12G159300 or Glyma.13G104800 or Glyma.08G063800 or Glyma.05G026300 or Glyma.17G100600 or Glyma.01G197700 or Glyma.17G100600 or Glyma.07G185400 or Glyma.06G231500 or Glyma.10G006500 or Glyma.02G005500 or Glyma.05G026300 or Glyma.08G063800 or Glyma.12G159300 or Glyma.11G043900 or Glyma.05G026300 or Glyma.11G043900 or Glyma.13G104800 or Glyma.07G113600 or Glyma.07G185400 or Glyma.01G197700 or Glyma.17G100600 or Glyma.06G231500 or Glyma.10G006500 or Glyma.07G185400 or Glyma.02G005500 or Glyma.07G113600 or Glyma.08G063800

3. ACONITATEDEHYDR-RXN:Aconitate hydratase, EC 4.2.1.3
   Citrate <=> H2O + CIS-ACONITATE  (cytoplasm)
   Genes: Glyma.03G135100 or Glyma.14G105300 or Glyma.20G036700 or Glyma.01G053900 or Glyma.12G193800 or Glyma.11G080600 or Glyma.12G098900 or Glyma.01G216100 or Glyma.13G308700 or Glyma.06G305700 or Glyma.11G165500 or Glyma.01G162800 or Glyma.12G171900 or Glyma.19G065100

4. ACONITATEHYDR-RXN:NIL, EC 4.2.1.3
   CIS-ACONITATE + H2O <=> THREO-DS-ISO-CITRATE  (cytoplasm)
   Genes: Glyma.12G193800 or Glyma.13G308700 or Glyma.03G135100 or Glyma.20G036700 or Glyma.11G080600 or Glyma.14G105300 or Glyma.06G305700 or Glyma.01G216100 or Glyma.12G098900 or Glyma.01G053900 or Glyma.01G162800 or Glyma.19G065100 or Glyma.11G165500 or Glyma.12G171900

5. MALATE-DEH-RXN:Malate dehydrogenase, EC 1.1.1.37
   L-Malate + NAD <=> OXALACETIC_ACID + H+ + NADH  (plastid)
   Genes: Glyma.11G043900 or Glyma.12G159300 or Glyma.13G104800 or Glyma.08G063800 or Glyma.05G026300 or Glyma.17G100600 or Glyma.01G197700 or Glyma.17G100600 or Glyma.07G185400 or Glyma.06G231500 or Glyma.10G006500 or Glyma.02G005500 or Glyma.05G026300 or Glyma.08G063800 or Glyma.12G159300 or Glyma.11G043900 or Glyma.05G026300 or Glyma.11G043900 or Glyma.13G104800 or Glyma.07G113600 or Glyma.07G185400 or Glyma.01G197700 or Glyma.17G100600 or Glyma.06G231500 or Glyma.10G006500 or Glyma.07G185400 or Glyma.02G005500 or Glyma.07G113600 or Glyma.08G063800

6. MALATE-DEH-RXN:Malate dehydrogenase, EC 1.1.1.37
   L-Malate + NAD <=> NADH + H+ + OXALACETIC_ACID  (peroxisome)
   Genes: Glyma.11G043900 or Glyma.12G159300 or Glyma.13G104800 or Glyma.08G063800 or Glyma.05G026300 or Glyma.17G100600 or Glyma.01G197700 or Glyma.17G100600 or Glyma.07G185400 or Glyma.06G231500 or Glyma.10G006500 or Glyma.02G005500 or Glyma.05G026300 or Glyma.08G063800 or Glyma.12G159300 or Glyma.11G043900 or Glyma.05G026300 or Glyma.11G043900 or Glyma.13G104800 or Glyma.07G113600 or Glyma.07G185400 or Glyma.01G197700 or Glyma.17G100600 or Glyma.06G231500 or Glyma.10G006500 or Glyma.07G185400 or Glyma.02G005500 or Glyma.07G113600 or Glyma.08G063800

7. CITSYN-RXN:Citrate (si)-synthase, EC 2.3.3.1
   H2O + OXALACETIC_ACID + ACETYL-COA => CO-A + Citrate + H+  (peroxisome)
   Genes: Glyma.08G157700 or Glyma.18G104400 or Glyma.15G268500 or Glyma.08G311200 or Glyma.14G026400 or Glyma.02G288500

8. FUMHYDR-RXN:Fumarate hydratase, EC 4.2.1.2
   H2O + Fumarate <=> L-Malate  (mitochondrion)
   Genes: Glyma.02G015700 or Glyma.10G016200 or Glyma.11G155200 or Glyma.02G015800

9. MALATE-DEH-RXN:Malate dehydrogenase, EC 1.1.1.37
   L-Malate + NAD <=> H+ + NADH + OXALACETIC_ACID  (mitochondrion)
   Genes: Glyma.11G043900 or Glyma.12G159300 or Glyma.13G104800 or Glyma.08G063800 or Glyma.05G026300 or Glyma.17G100600 or Glyma.01G197700 or Glyma.17G100600 or Glyma.07G185400 or Glyma.06G231500 or Glyma.10G006500 or Glyma.02G005500 or Glyma.05G026300 or Glyma.08G063800 or Glyma.12G159300 or Glyma.11G043900 or Glyma.05G026300 or Glyma.11G043900 or Glyma.13G104800 or Glyma.07G113600 or Glyma.07G185400 or Glyma.01G197700 or Glyma.17G100600 or Glyma.06G231500 or Glyma.10G006500 or Glyma.07G185400 or Glyma.02G005500 or Glyma.07G113600 or Glyma.08G063800

10. CITSYN-RXN:Citrate (si)-synthase, EC 2.3.3.1
   H2O + OXALACETIC_ACID + ACETYL-COA => H+ + Citrate + CO-A  (mitochondrion)
   Genes: Glyma.08G157700 or Glyma.18G104400 or Glyma.15G268500 or Glyma.08G311200 or Glyma.14G026400 or Glyma.02G288500

11. ACONITATEDEHYDR-RXN:Aconitate hydratase, EC 4.2.1.3
   Citrate <=> CIS-ACONITATE + H2O  (mitochondrion)
   Genes: Glyma.03G135100 or Glyma.14G105300 or Glyma.20G036700 or Glyma.01G053900 or Glyma.12G193800 or Glyma.11G080600 or Glyma.12G098900 or Glyma.01G216100 or Glyma.13G308700 or Glyma.06G305700 or Glyma.11G165500 or Glyma.01G162800 or Glyma.12G171900 or Glyma.19G065100

12. ACONITATEHYDR-RXN:NIL, EC 4.2.1.3
   CIS-ACONITATE + H2O <=> THREO-DS-ISO-CITRATE  (mitochondrion)
   Genes: Glyma.12G193800 or Glyma.13G308700 or Glyma.03G135100 or Glyma.20G036700 or Glyma.11G080600 or Glyma.14G105300 or Glyma.06G305700 or Glyma.01G216100 or Glyma.12G098900 or Glyma.01G053900 or Glyma.01G162800 or Glyma.19G065100 or Glyma.11G165500 or Glyma.12G171900

13. ISOCITRATE-DEHYDROGENASE-NAD+-RXN:Isocitrate dehydrogenase (NAD+), EC 1.1.1.41
   THREO-DS-ISO-CITRATE + NAD => 2-KETOGLUTARATE + CARBON-DIOXIDE + NADH  (mitochondrion)
   Genes: Glyma.10G058100 or Glyma.11G084000 or Glyma.16G118900 or Glyma.14G001900 or Glyma.13G144900 or Glyma.02G042100

14. 2OXOGLUTARATEDEH-RXN:NIL
   2-KETOGLUTARATE + CO-A + NAD => SUC-COA + CARBON-DIOXIDE + NADH  (mitochondrion)

15. SUCCCOASYN-RXN:Succinate--CoA ligase (ADP-forming), EC 6.2.1.5
   Pi + SUC-COA + 0.2 aADP + 0.8 ADP => 0.1 aATP + CO-A + 0.9 ATP + 0.1 H+ + Succinate  (mitochondrion)
   Genes: Glyma.10G039000 or Glyma.04G142900 or Glyma.16G213200 or Glyma.13G125400 or Glyma.18G157500 or Glyma.09G164900

16. SUCCINATE-DEHYDROGENASE-UBIQUINONE-RXN:Succinate dehydrogenase (ubiquinone), EC 1.3.5.1
   Succinate [mitochondrion] + UBIQUINONE [mitochondrion innermembrane interacting with cristal space] => Fumarate [mitochondrion] + UBIQUINOL [mitochondrion innermembrane interacting with cristal space]
   Genes: Glyma.06G305600 or Glyma.11G067800 or Glyma.04G178000 or Glyma.14G081700 or Glyma.06G185100 or Glyma.16G066200 or Glyma.16G026500 or Glyma.07G057500 or Glyma.01G175600 or Glyma.02G057400 or Glyma.04G178200 or Glyma.17G243600 or Glyma.04G179700 or Glyma.12G099000 or Glyma.20G018300

17. SUCCINATE-DEHYDROGENASE-UBIQUINONE-RXN:Succinate dehydrogenase (ubiquinone), EC 1.3.5.1
   Succinate [mitochondrion] + UBIQUINONE [mitochondrion innermembrane interacting with inter membrane space] => Fumarate [mitochondrion] + UBIQUINOL [mitochondrion innermembrane interacting with inter membrane space]
   Genes: Glyma.06G305600 or Glyma.11G067800 or Glyma.04G178000 or Glyma.14G081700 or Glyma.06G185100 or Glyma.16G066200 or Glyma.16G026500 or Glyma.07G057500 or Glyma.01G175600 or Glyma.02G057400 or Glyma.04G178200 or Glyma.17G243600 or Glyma.04G179700 or Glyma.12G099000 or Glyma.20G018300